Thiamine metabolism in an organism or community that the file does not name
Subsystem of universal_model_io (krotlkpt/D_glgC_FBA), a genome-scale metabolic model of an organism or community that the file does not name. It holds 22 reactions.
The model file names no subsystems; reactions are grouped by the subsystem or pathway that their identifiers have in BiGG, VMH, KEGG or MetaCyc, so a group may be only a fragment of its pathway.

reaction | equation | compartment | EC | gene rule | PMID
4 amino 5 hydroxymethyl 2 methylpyrimidine synthetase | 5-amino-1-(5-phospho-D-ribosyl)imidazole + 2 H+ → 4-Amino-5-hydroxymethyl-2-methylpyrimidine + Glycolaldehyde + Phosphate | cytosol | - | - | -
Thiamin diphosphatase  extracellular | 2 H2O + Thiamine diphosphate → H+ + 2 Phosphate + Thiamin | extracellular space | 3.1.3.2 | - | -
Thiazole phosphate synthesis  xylulose 5 phosphate   yeast specific | O Acetyl L homoserine C6H11NO4 + L-Cysteine + Glycine + H+ + D-Xylulose 5-phosphate → 4-Aminobutanoate + 4-Methyl-5-(2-phosphoethyl)-thiazole + Acetate + CO2 + 3 H2O + Ammonium + Pyruvate | cytosol | - | - | -
M45TB | L-Cysteine + Glyceraldehyde 3-phosphate + Glycine + Pyruvate → 4-Methyl-5-(2-hydroxyethyl)-thiazole + L-Alanine + CO2 + H2O + Phosphate | cytosol | - | - | -
Thiazole synthesis from xylulose | L-Cysteine + 1-deoxy-D-xylulose + Oxidized ferredoxin + L-Tyrosine → 4-Hydroxy-benzyl alcohol + 4-Methyl-5-(2-hydroxyethyl)-thiazole + CO2 + Reduced ferredoxin + H2O + H+ + Ammonium + Pyruvate | cytosol | - | - | -
Thiamin pyrophosphatase, mitochondrial | H2O + Thiamine diphosphate → H+ + Phosphate + Thiamin monophosphate | mitochondrion | 3.6.1, 3.6.1.-, 3.6.1.15 | - | -
TBT | 5-amino-1-(5-phospho-D-ribosyl)imidazole → 4-Amino-5-hydroxymethyl-2-methylpyrimidine | cytosol | - | - | -
DAAO | Glycine → Iminoglycine | cytosol | - | - | -
TYRL_2 | S-Adenosyl-L-methionine + Reduced electron acceptor + H+ + L-Tyrosine → 5'-Deoxyadenosine + Oxidized electron acceptor + 2-iminoacetate + 4-methylphenol + L-Methionine | cytosol | - | - | -
PPS2 | 5-amino-1-(5-phospho-D-ribosyl)imidazole + S-Adenosyl-L-methionine → 2-Methyl-4-amino-5-hydroxymethylpyrimidine diphosphate + Carbon monoxide + Deoxyadenosine + Formate + L-Methionine | cytosol | - | - | -
PPS5 | 5-amino-1-(5-phospho-D-ribosyl)imidazole + S-Adenosyl-L-methionine → 2-Methyl-4-amino-5-hydroxymethylpyrimidine diphosphate + Carbon monoxide + 5'-Deoxyadenosine + Formate + L-Methionine | cytosol | - | - | -
MX15PSL | 2 hydroxy 3 keto 5 methylthiopentenyl 1 phosphate C6H8O6PS + H+ → Methanethiol CH4S + 1-deoxy-D-xylulose 5-phosphate | cytosol | - | - | -
Thiamin phosphatase | H2O + Thiamin monophosphate → Phosphate + Thiamin | cytosol | 3.1.3.2 | - | -
Thiamine diphosphokinase | ATP C10H12N5O13P3 + Thiamin → AMP C10H12N5O7P + H+ + Thiamine diphosphate | cytosol | 2.7.6.2 | - | -
Thiamine diphosphate kinase | ATP C10H12N5O13P3 + Thiamine diphosphate → ADP C10H12N5O10P2 + Thiamin triphosphate C12H16N4O10P3S | cytosol | 2.7.4.15, 2.7.6.2 | - | -
Thiamine-triphosphatase | H2O + Thiamin triphosphate C12H16N4O10P3S → H+ + Phosphate + Thiamine diphosphate | cytosol | 3.6.1.28 | - | -
X5TDG | 3 H+ + Thiamine diphosphate + D-Xylulose 5-phosphate → Alpha,beta-dihydroxyethyl-TPP + Glyceraldehyde 3-phosphate | cytosol | - | - | -
S7PTDG | 3 H+ + Sedoheptulose 7-phosphate + Thiamine diphosphate → Alpha,beta-dihydroxyethyl-TPP + Alpha-D-Ribose 5-phosphate | cytosol | - | - | -
Thiazole phosphate synthesis  ribose 5 phosphate   yeast specifc | O Acetyl L homoserine C6H11NO4 + L-Cysteine + Glycine + H+ + Alpha-D-Ribose 5-phosphate → 4-Aminobutanoate + 4-Methyl-5-(2-phosphoethyl)-thiazole + Acetate + CO2 + 3 H2O + Ammonium + Pyruvate | cytosol | - | - | -
Thiaminase | H2O + Thiamin → 4-Amino-5-hydroxymethyl-2-methylpyrimidine + 4-Methyl-5-(2-hydroxyethyl)-thiazole + H+ | cytosol | 3.5.99.2 | - | -
Thiamin phosphatase  extracellular | H2O + Thiamin monophosphate → Phosphate + Thiamin | extracellular space | 3.1.3.2 | - | -
DAPAL_1 | 2,3-diaminopropionate + H2O → Ammonium + Pyruvate | cytosol | - | - | -